tRNA charging in Limosilactobacillus reuteri
Subsystem of Lreu_MM2_3 (Lactobacillus_reuteri_MM41A_GEM), a genome-scale metabolic model of Limosilactobacillus reuteri. It holds 19 reactions and 24 genes.
The model file names no subsystems; reactions are grouped by the subsystem or pathway that their identifiers have in BiGG, VMH, KEGG or MetaCyc, so a group may be only a fragment of its pathway.

reaction | equation | compartment | EC | gene rule | PMID
Alanyl tRNA synthetase | L-Alanine + ATP + TRNA(Ala) -> L-Alanyl-tRNA(Ala) + AMP + H+ + Diphosphate | cytosol | 6.1.1.7 | HMPREF0535_RS04850 | -
Arginyl tRNA synthetase | L-Arginine + ATP + TRNA(Arg) -> AMP + L-Arginyl-tRNA(Arg) + H+ + Diphosphate | cytosol | 6.1.1.19 | HMPREF0535_RS08655 | -
Asparaginyl tRNA synthetase | L-Asparagine + ATP + TRNA Asn C10H17O10PR2 -> AMP + L-Asparaginyl-tRNA(Asn) + H+ + Diphosphate | cytosol | 6.1.1.22 | HMPREF0535_RS02750 or lp_0956_missing | -
Aspartyl tRNA synthetase | L-Aspartate + ATP + TRNA(Asp) -> AMP + L-Aspartyl-tRNA(Asp) + H+ + Diphosphate | cytosol | 6.1.1.12, 6.1.1.23 | HMPREF0535_RS06910 | -
Cysteinyl tRNA synthetase | ATP + L-Cysteine + TRNA(Cys) -> AMP + L-Cysteinyl-tRNA(Cys) + H+ + Diphosphate | cytosol | 6.1.1.15, 6.1.1.16 | HMPREF0535_RS06020 | -
Glycyl tRNA synthetase | ATP + Glycine + TRNA(Gly) -> AMP + Glycyl-tRNA(Gly) + H+ + Diphosphate | cytosol | 6.1.1.14 | HMPREF0535_RS06990 and HMPREF0535_RS06985 | -
Histidyl tRNA synthetase | ATP + L-Histidine + TRNA(His) -> AMP + H+ + L-Histidyl-tRNA(His) + Diphosphate | cytosol | 6.1.1.21 | lp_2561_missing or HMPREF0535_RS02560 | -
Isoleucyl tRNA synthetase | ATP + L-Isoleucine + TRNA(Ile) -> AMP + H+ + L-Isoleucyl-tRNA(Ile) + Diphosphate | cytosol | 6.1.1.5 | HMPREF0535_RS06275 | -
Leucyl tRNA synthetase | ATP + L-Leucine + TRNA(Leu) -> AMP + H+ + L-Leucyl-tRNA(Leu) + Diphosphate | cytosol | 6.1.1.4 | HMPREF0535_RS08520 | -
Lysyl tRNA synthetase | ATP + L-Lysine + TRNA(Lys) -> AMP + H+ + L-Lysine-tRNA (Lys) + Diphosphate | cytosol | 6.1.1.6 | HMPREF0535_RS08355 | -
Methionyl tRNA synthetase | ATP + L-Methionine + TRNA(Met) -> AMP + H+ + L-Methionyl-tRNA (Met) + Diphosphate | cytosol | 6.1.1.10 | HMPREF0535_RS08075 | -
Methionyl tRNA formyltransferase | 10-Formyltetrahydrofolate + L-Methionyl-tRNA (Met) -> N-Formylmethionyl-tRNA + 5,6,7,8-Tetrahydrofolate | cytosol | 2.1.2.9 | HMPREF0535_RS09145 | -
Phenylalanyl tRNA synthetase | ATP + L-Phenylalanine + TRNA(Phe) -> AMP + H+ + L-Phenylalanyl-tRNA(Phe) + Diphosphate | cytosol | 6.1.1.20 | HMPREF0535_RS08910 and HMPREF0535_RS08915 | -
Prolyl tRNA synthetase | ATP + L-Proline + TRNA(Pro) -> AMP + H+ + Diphosphate + L-Prolyl-tRNA(Pro) | cytosol | 6.1.1.15 | HMPREF0535_RS06745 | -
Seryl tRNA synthetase | ATP + L-Serine + TRNA(Ser) -> AMP + H+ + Diphosphate + L-Seryl-tRNA(Ser) | cytosol | 6.1.1.11 | HMPREF0535_RS03505 or lp_0501_missing | -
Threonyl tRNA synthetase | ATP + L-Threonine + TRNA(Thr) -> AMP + H+ + Diphosphate + L-Threonyl-tRNA(Thr) | cytosol | 6.1.1.3 | HMPREF0535_RS02635 | -
Tryptophanyl tRNA synthetase | ATP + TRNA(Trp) + L-Tryptophan -> AMP + H+ + Diphosphate + L-Tryptophanyl-tRNA(Trp) | cytosol | 6.1.1.2 | HMPREF0535_RS08045 | -
Tyrosyl tRNA synthetase | ATP + TRNA(Tyr) + L-Tyrosine -> AMP + H+ + Diphosphate + L-Tyrosyl-tRNA(Tyr) | cytosol | 6.1.1.1 | HMPREF0535_RS03755 | -
Valyl tRNA synthetase | ATP + TRNA(Val) + L-Valine -> AMP + H+ + Diphosphate + L-Valyl-tRNA(Val) | cytosol | 6.1.1.9 | HMPREF0535_RS04995 | -